One subsystem of pkno (Chenmengpin/computational-biology), a genome-scale metabolic model of an organism or community that the file does not name: 9 reactions and 2 genes.

reaction | equation | compartment | EC | gene rule | PMID
phosphatidic acid phosphatase (C16:0, C16:0) | H2O + phosphatidicacid(plasmodium,C16:0,C16:0) => diacylglycerol(plasmodium,C16:0,C16:0) + Phosphate | cytosol | - | PKNH_0839900 or PKNH_0113300 | -
phosphatidic acid phosphatase (C16:0, C18:0) | H2O + phosphatidicacid(plasmodium,C16:0,C18:0) => diacylglycerol(plasmodium,C16:0,C18:0) + Phosphate | cytosol | - | PKNH_0839900 or PKNH_0113300 | -
phosphatidic acid phosphatase (C16:0, C18:1) | H2O + phosphatidicacid(plasmodium,C16:0,C18:1) => diacylglycerol(plasmodium,C16:0,C18:1) + Phosphate | cytosol | - | PKNH_0839900 or PKNH_0113300 | -
phosphatidic acid phosphatase (C16:0, C18:2) | phosphatidicacid(plasmodium,C16:0,C18:2) + H2O => diacylglycerol(plasmodium,C16:0,C18:2) + Phosphate | cytosol | - | PKNH_0839900 or PKNH_0113300 | -
phosphatidic acid phosphatase (C18:0, C18:0) | H2O + phosphatidicacid(plasmodium,C18:0,C18:0) => diacylglycerol(plasmodium,C18:0,C18:0) + Phosphate | cytosol | - | PKNH_0839900 or PKNH_0113300 | -
phosphatidic acid phosphatase (C18:0, C18:1) | H2O + phosphatidicacid(plasmodium,C18:0,C18:1) => diacylglycerol(plasmodium,C18:0,C18:1) + Phosphate | cytosol | - | PKNH_0839900 or PKNH_0113300 | -
phosphatidic acid phosphatase (C18:1,C18:1) | H2O + phosphatidicacid(plasmodium,C18:1,C18:1) => diacylglycerol(plasmodium,C18:1,C18:1) + Phosphate | cytosol | - | PKNH_0839900 or PKNH_0113300 | -
phosphatidic acid phosphatase (C18:1,C18:2) | phosphatidicacid(plasmodium,C18:1,C18:2) + H2O => diacylglycerol(plasmodium,C18:1,C18:2) + Phosphate | cytosol | - | PKNH_0839900 or PKNH_0113300 | -
phosphatidic acid phosphatase (C18:2, C18:2) | phosphatidicacid(plasmodium,C18:2,C18:2) + H2O => diacylglycerol(plasmodium,C18:2,C18:2) + Phosphate | cytosol | - | PKNH_0839900 or PKNH_0113300 | -

Genes: PKNH_0839900, PKNH_0113300

Subsystem: Phospholipid Biosynthesis;Dolichol metabolism;Utilization of phospholipids